Atrazine degradation in Levilactobacillus brevis
Subsystem of Lactobacillus brevis strain G101 (Tjmoutinho/Lactobacillus), a genome-scale metabolic model of Levilactobacillus brevis. It holds 4 reactions and 3 genes.
The model file names no subsystems; reactions are grouped by the subsystem or pathway that their identifiers have in BiGG, VMH, KEGG or MetaCyc, so a group may be only a fragment of its pathway.

1. rxn04779 (rxn04779_c), EC 3.5.4.-
   H2O + H+ + Cyromazine ⇌ NH3 + N-Cyclopropylammeline  (cytosol)
   Genes: 1580__SBML_DOTqSBML_DOT__peg_._1356

2. rxn04780 (rxn04780_c), EC 3.5.4.-
   H2O + H+ + N-Cyclopropylammeline ⇌ NH3 + N-Cyclopropylammelide  (cytosol)
   Genes: 1580__SBML_DOTqSBML_DOT__peg_._1356

3. rxn04781 (rxn04781_c), EC 3.5.4.-
   H2O + H+ + N-Cyclopropylammelide ⇌ Cyanuric acid + Cyclopropylamine  (cytosol)
   Genes: 1580__SBML_DOTqSBML_DOT__peg_._1356

4. biuret amidohydrolase (rxn03849_c), EC 3.5.1.84
   H2O + Biuret ⇌ NH3 + Allophanate  (cytosol)
   Genes: 1580__SBML_DOTqSBML_DOT__peg_._1371 or 1580__SBML_DOTqSBML_DOT__peg_._1948